Arginine and proline metabolism in Campylobacter jejuni subsp jejuni NW
Subsystem of AGORA2 Campylobacter jejuni subsp jejuni NW, a genome-scale metabolic model of Campylobacter jejuni subsp jejuni NW, version 2.01. It holds 28 reactions and 31 genes.

1. 1-Pyrroline-4-hydroxy-2-carboxylate aminohydrolase (decyclizing), EC 3.5.4.22
   1-Pyrroline-4-hydroxy-2-carboxylate + H2O + H+ <=> 2,5-Dioxopentanoate + Ammonium  (cytosol)
   Genes: KW1_RS04225
   MetaNetX MNXR93752

2. 5-deoxyadenosine nuclosidase
   5-Deoxyadenosine + H2O => 5-deoxyribose + Adenine  (cytosol)

3. acetylglutamate kinase, EC 2.7.2.8
   N-acetyl-L-glutamate(2-) + ATP => N-acetyl-L-gamma-glutamyl phosphate(3-) + ADP  (cytosol)
   Genes: 1093788.3.47_2.peg
   MetaNetX MNXR382

4. N-acetylornithine carbamoyltransferase, EC 2.1.3.9
   N(2)-acetyl-L-ornithine + Carbamoyl phosphate => N-Acetyl-L-citrulline + phosphate  (cytosol)
   Genes: KW1_RS04340 or WP_002867545.1
   MetaNetX MNXR8742

5. acetylornithine transaminase, EC 2.6.1.11
   N(2)-acetyl-L-ornithine + 2-Oxoglutarate <=> 2-acetamido-5-oxopentanoate + L-glutamate  (cytosol)
   Genes: 1093788.3.46_7.peg
   MetaNetX MNXR30610

6. glutamate 5-kinase, EC 2.7.2.11
   ATP + L-glutamate => ADP + L-Glutamate 5-phosphate  (cytosol)
   Genes: 1093788.3.1426.peg
   MetaNetX MNXR32778

7. Glutamate-5-semialdehyde dehydrogenase, reversible, EC 1.2.1.41
   L-Glutamate 5-phosphate + H+ + NADPH <=> L-Glutamate 5-semialdehyde + NADP+ + phosphate  (cytosol)
   Genes: 1093788.3.1104.peg
   MetaNetX MNXR2454

8. Adenosylmethionine Decarboxylase, EC 4.1.1.50
   S-Adenosyl-L-methionine + H+ => S-Adenosylmethioninamine + CO2  (cytosol)
   Rhea 15984; KEGG R00178; MetaNetX MNXR95455

9. allophanate hydrolase, EC 3.5.1.54
   Allophanate + H2O + 3 H+ => 2 CO2 + 2 Ammonium  (cytosol)
   Genes: (WP_002867874.1 or WP_002858255.1) or (KW1_RS01110 and KW1_RS01115)
   MetaNetX MNXR81667

10. amidase, EC 3.5.1.4
   4-Guanidinobutanamide + H2O => 4-Guanidinobutanoate + Ammonium  (cytosol)
   Genes: KW1_RS05540
   MetaNetX MNXR81677

11. L-Arginine:glycine amidinotransferase
   4-Aminobutanoate + L-arginine <=> 4-Guanidinobutanoate + Ornithine  (cytosol)
   Genes: WP_002851728.1 or KW1_RS02520

12. amidase, EC 3.5.1.4
   H2O + 2-Phenylacetamide => Ammonium + phenylacetate  (cytosol)
   Genes: KW1_RS05540
   MetaNetX MNXR81678

13. amidase, EC 3.5.1.4
   Acetamide + H2O => Acetate + Ammonium  (cytosol)
   Genes: KW1_RS05540
   MetaNetX MNXR81680

14. amidase, EC 3.5.1.4
   Acrylamide + H2O => acrylate + Ammonium  (cytosol)
   Genes: KW1_RS05540
   MetaNetX MNXR81681

15. arginine decarboxylase, EC 4.1.1.19
   L-arginine + H+ => agmatinium(2+) + CO2  (cytosol)
   Genes: WP_010891885.1 or KW1_RS00230
   MetaNetX MNXR778

16. Agmantine deiminase, EC 3.5.3.12
   agmatinium(2+) + H2O => N-Carbamoylputrescine + Ammonium  (cytosol)
   Genes: KW1_RS05550
   MetaNetX MNXR81576

17. Creatinine iminohydrolase
   creatinine + H2O + H+ <=> N-Methylhydantoin + Ammonium  (cytosol)
   Genes: WP_002853056.1 or KW1_RS03000 or KW1_RS00510

18. L-Erythro-4-Hydroxyglutamate:2-Oxoglutarate Aminotransferase, EC 2.6.1.1
   2-Oxoglutarate + erythro-4-hydroxy-L-glutamate(1-) => 4-hydroxy-2-oxoglutarate(2-) + L-glutamate  (cytosol)
   Genes: KW1_RS00220 or KW1_RS00615 or WP_002867932.1 or WP_002860745.1
   MetaNetX MNXR33771

19. gamma-glutamyl-gamma aminobutyric acid dehydrogenase, EC 1.2.1.-
   gamma-glutamyl-gamma-butyraldehyde + H2O + NADP+ <=> gamma-glutamyl-gamma aminobutyric acid + 2 H+ + NADPH  (cytosol)
   Genes: KW1_RS07950 or WP_002867161.1
   MetaNetX MNXR2598

20. Gamma-glutamyl-gamma aminobutyric acid dehydrogenase, NAD, EC 1.2.1.-
   gamma-glutamyl-gamma-butyraldehyde + H2O + NAD+ <=> gamma-glutamyl-gamma aminobutyric acid + 2 H+ + NADH  (cytosol)
   Genes: KW1_RS07950 or WP_002867161.1
   MetaNetX MNXR85589

21. Glutathionylspermidine synthetase, EC 6.3.1.8
   ATP + Reduced glutathione + Spermidine => ADP + Glutathionylspermidine + H+ + phosphate  (cytosol)
   Genes: WP_002858689.1
   MetaNetX MNXR2823

22. methylthioadenosine nucleosidase, EC 3.2.2.16
   5-Methylthioadenosine + H2O => 5-Methylthio-D-ribose + Adenine  (cytosol)
   MetaNetX MNXR3638

23. L-ProlineNADP+ 5-oxidoreductase, EC 1.5.1.2
   NADP+ + L-proline <=> 1-Pyrroline-5-carboxylate + 2 H+ + NADPH  (cytosol)
   Genes: KW1_RS07700 or WP_002867187.1
   MetaNetX MNXR7299

24. L-ProlineNAD+ 5-Oxidoreductase, EC 1.5.1.2, 1.5.99.8
   NAD+ + L-proline => 1-Pyrroline-5-carboxylate + 2 H+ + NADH  (cytosol)
   Genes: WP_002867187.1 or KW1_RS07700
   Rhea 14108; KEGG R01248; MetaNetX MNXR102303

25. Proline Dehydrogenase, EC 1.5.-.-, 1.5.99.8
   FAD + L-proline => 1-Pyrroline-5-carboxylate + FADH2 + H+  (cytosol)
   Genes: KW1_RS07275
   KEGG R10507; MetaNetX MNXR103187

26. Proline dehydrogenase (trans-4-Hydroxy-L-proline), EC 1.5.99.8
   trans-4-hydroxy-L-proline + FAD <=> L-1-Pyrroline-3-hydroxy-5-carboxylate + FADH2 + H+  (cytosol)
   Genes: KW1_RS07275
   MetaNetX MNXR85051

27. Spermidine:putrescine 4-aminobutyltransferase
   Putrescine + Spermidine <=> trimethylenediaminium + Homospermidine  (cytosol)
   Genes: WP_002859718.1

28. urease, EC 3.5.1.5
   H2O + 2 H+ + Urea => CO2 + 2 Ammonium  (cytosol)
   Genes: KW1_RS05540
   MetaNetX MNXR84402

Genes: KW1_RS04225, 1093788.3.47_2.peg, KW1_RS04340, WP_002867545.1, 1093788.3.46_7.peg, KW1_RS05550, WP_002867874.1, WP_002858255.1, KW1_RS01110, KW1_RS01115, KW1_RS05540, WP_002851728.1, KW1_RS02520, WP_010891885.1, KW1_RS00230, WP_002853056.1, KW1_RS03000, KW1_RS00510, KW1_RS00220, KW1_RS00615, WP_002867932.1, WP_002860745.1, 1093788.3.1104.peg, KW1_RS07950, WP_002867161.1, 1093788.3.1426.peg, WP_002858689.1, KW1_RS07700, WP_002867187.1, KW1_RS07275, WP_002859718.1